Pathway: Metabolic pathways - Pseudomonas lundensis (part 7 of 8)
KEGG pathway plq01100
Organism: Pseudomonas lundensis (Prokaryotes > Bacteria > other Gammaproteobacteria > Pseudomonas)
Genes are placed on KEGG's reference pathway by orthology. The organism may not use every step.

[Further reactions]
D-Fructose 1-phosphate <=> Glycerone phosphate. D-Fructose 1-phosphate <=> Glycerone phosphate + D-Glyceraldehyde (R02568, EC 4.1.2.13). Catalysed by fructose-bisphosphate aldolase, class II: AA042_08345.
D-Fructose 1-phosphate <=> D-Fructose 1,6-bisphosphate. ATP + D-Fructose 1-phosphate <=> ADP + D-Fructose 1,6-bisphosphate (R13203, EC 2.7.1.56). Catalysed by 1-phosphofructokinase: AA042_06020.
beta-D-Glucose <=> beta-D-Glucose 6-phosphate. ATP + beta-D-Glucose <=> ADP + beta-D-Glucose 6-phosphate (R01600, EC 2.7.1.2). Catalysed by glucokinase: AA042_16245.
CTP <=> CMP. CTP + H2O <=> CMP + Diphosphate (R00515, EC 3.6.1.9, 3.6.1.-). Catalysed by nucleoside triphosphate diphosphatase: AA042_04005; nucleoside triphosphate pyrophosphatase: AA042_14640.
CMP <=> Cytosine. CMP + H2O <=> Cytosine + D-Ribose 5-phosphate (R00510, EC 3.2.2.10). Catalysed by pyrimidine/purine-5'-nucleotide nucleosidase: AA042_00860.
CMP <=> Cytidine. CMP + H2O <=> Cytidine + Orthophosphate (R00511, EC 3.1.3.5). Catalysed by 5'-nucleotidase: AA042_02560; 5'/3'-nucleotidase: AA042_15930, AA042_20890.
Uracil <=> Cytosine. Cytosine + H2O <=> Uracil + Ammonia (R00974, EC 3.5.4.1). Catalysed by cytosine/creatinine deaminase: AA042_00160.
Cytidine <=> Cytosine. Cytidine + Orthophosphate <=> Cytosine + alpha-D-Ribose 1-phosphate (R02296, EC 2.4.2.2). Catalysed by purine/pyrimidine-nucleoside phosphorylase: AA042_01545.
CDP <=> CMP. ATP + CMP <=> ADP + CDP (R00512, EC 2.7.4.25). Catalysed by CMP/dCMP kinase: AA042_01910.
dCTP <=> dUTP. dCTP + H2O <=> dUTP + Ammonia (R02325, EC 3.5.4.13). Catalysed by dCTP deaminase: AA042_04780.
dUDP <=> dUMP. ATP + dUMP <=> ADP + dUDP (R02098, EC 2.7.4.9). Catalysed by dTMP kinase: AA042_03460.
D-Serine <=> Pyruvate. D-Serine <=> Pyruvate + Ammonia (R00221, EC 4.3.1.18). Catalysed by D-serine dehydratase: AA042_20330.
L-Serine <=> Dehydroalanine. L-Serine <=> Dehydroalanine + H2O (R00590, EC 4.3.1.17). Catalysed by L-serine dehydratase: AA042_08215, AA042_16155.
L-Serine <=> 5,10-Methylenetetrahydromethanopterin. L-Serine + 5,6,7,8-Tetrahydromethanopterin <=> 5,10-Methylenetetrahydromethanopterin + Glycine + H2O (R09099, EC 2.1.2.1). Catalysed by glycine hydroxymethyltransferase: glyA.
Chitobiose <=> N-Acetyl-D-glucosamine. Chitobiose + H2O <=> 2 N-Acetyl-D-glucosamine (R00022, EC 3.2.1.52). Catalysed by beta-N-acetylhexosaminidase: AA042_02945.
Uroporphyrinogen I <=> Coproporphyrinogen I. Uroporphyrinogen I <=> Coproporphyrinogen I + 4 CO2 (R04972, EC 4.1.1.37). Catalysed by uroporphyrinogen decarboxylase: AA042_12020.
Protoporphyrin <=> Magnesium protoporphyrin. ATP + Protoporphyrin + Magnesium cation + H2O <=> ADP + Orthophosphate + Magnesium protoporphyrin + 2 H+ (R03877, EC 6.6.1.1). Catalysed by magnesium chelatase subunit I: AA042_19800.
Heme <=> Heme O. Heme + H2O + trans,trans-Farnesyl diphosphate <=> Heme O + Diphosphate (R07411, EC 2.5.1.141). Catalysed by heme o synthase: AA042_05495.
Heme O <=> Heme A. Heme O + H2O + 2 Acceptor <=> Heme A + 2 Reduced acceptor (R07412, EC 1.17.99.9). Catalysed by heme a synthase: AA042_09625.
Hydroxyproline <=> L-1-Pyrroline-3-hydroxy-5-carboxylate. Hydroxyproline + NAD+ <=> L-1-Pyrroline-3-hydroxy-5-carboxylate + NADH + H+ (R03291, EC 1.5.1.2). Catalysed by pyrroline-5-carboxylate reductase: AA042_08790.
Hydroxyproline <=> L-1-Pyrroline-3-hydroxy-5-carboxylate. Hydroxyproline + NADP+ <=> L-1-Pyrroline-3-hydroxy-5-carboxylate + NADPH + H+ (R03293, EC 1.5.1.2). Catalysed by pyrroline-5-carboxylate reductase: AA042_08790.
alpha-D-Ribose 1-phosphate <=> D-Ribose 5-phosphate (R01057, EC 5.4.2.2). Catalysed by phosphoglucomutase: AA042_20940; phosphomannomutase / phosphoglucomutase: AA042_09825.
UMP <=> UTP. UTP + H2O <=> UMP + Diphosphate (R00662, EC 3.6.1.9, 3.6.1.-). Catalysed by nucleoside triphosphate diphosphatase: AA042_04005; nucleoside triphosphate pyrophosphatase: AA042_14640; UTP pyrophosphatase: AA042_08305.
UMP <=> Uridine. UMP + H2O <=> Uridine + Orthophosphate (R00963, EC 3.1.3.5). Catalysed by 5'-nucleotidase: AA042_02560; 5'/3'-nucleotidase: AA042_15930, AA042_20890.
UMP <=> Uracil. UMP + Diphosphate <=> Uracil + 5-Phospho-alpha-D-ribose 1-diphosphate (R00966, EC 2.4.2.9). Catalysed by uracil phosphoribosyltransferase: AA042_14575; pyrimidine operon attenuation protein / uracil phosphoribosyltransferase: AA042_08755.
UMP <=> Uracil. UMP + H2O <=> Uracil + D-Ribose 5-phosphate (R12955, EC 3.2.2.10). Catalysed by pyrimidine/purine-5'-nucleotide nucleosidase: AA042_00860.
Riboflavin <=> FMN. FMN + H2O <=> Riboflavin + Orthophosphate (R00548, EC 3.1.3.102, 3.1.3.2). Catalysed by 4-phytase / acid phosphatase: AA042_16710, AA042_16715; FMN hydrolase / 5-amino-6-(5-phospho-D-ribitylamino)uracil phosphatase: AA042_10065.
Thiamin diphosphate <=> Thiamin monophosphate. Thiamin diphosphate + H2O <=> Thiamin monophosphate + Orthophosphate (R00615, EC 3.6.1.-). Catalysed by ribosome biogenesis GTPase / thiamine phosphate phosphatase: AA042_12600.
Thiamin diphosphate <=> Thiamin triphosphate. Thiamin diphosphate + ADP <=> Thiamin triphosphate + AMP (R11319, EC 2.7.4.3). Catalysed by adenylate kinase: AA042_15665.
Inositol 1-phosphate <=> myo-Inositol. Inositol 1-phosphate + H2O <=> myo-Inositol + Orthophosphate (R01185, EC 3.1.3.25). Catalysed by myo-inositol-1(or 4)-monophosphatase: AA042_05370.
myo-Inositol <=> 2,4,6/3,5-Pentahydroxycyclohexanone. myo-Inositol + NAD+ <=> 2,4,6/3,5-Pentahydroxycyclohexanone + NADH + H+ (R01183, EC 1.1.1.18). Catalysed by myo-inositol 2-dehydrogenase / D-chiro-inositol 1-dehydrogenase: AA042_00600.
2,4,6/3,5-Pentahydroxycyclohexanone <=> 3D-3,5/4-Trihydroxycyclohexane-1,2-dione. 2,4,6/3,5-Pentahydroxycyclohexanone <=> 3D-3,5/4-Trihydroxycyclohexane-1,2-dione + H2O (R02782, EC 4.2.1.44). Catalysed by inosose dehydratase: AA042_00620.
5-Deoxy-D-glucuronate <=> 2-Deoxy-5-keto-D-gluconic acid (R08503, EC 5.3.1.30). Catalysed by 5-deoxy-glucuronate isomerase: AA042_00615.
Menaquinone <=> Menaquinol. Menaquinone + H+ + NADH <=> Menaquinol + NAD+ (R02964, EC 1.6.5.2). Catalysed by NAD(P)H dehydrogenase (quinone): AA042_04065.
2-Polyprenyl-6-methoxyphenol <=> 2-Polyprenyl-6-methoxy-1,4-benzoquinone. 2-Polyprenyl-6-methoxyphenol + Oxygen <=> 2-Polyprenyl-6-methoxy-1,4-benzoquinone + H2O (R08773, EC 1.14.13.-). Catalysed by 2-octaprenyl-6-methoxyphenol hydroxylase: AA042_11230.
2-Polyprenyl-6-methoxy-1,4-benzoquinone <=> 2-Polyprenyl-3-methyl-6-methoxy-1,4-benzoquinone. 2-Polyprenyl-6-methoxy-1,4-benzoquinone + S-Adenosyl-L-methionine <=> 2-Polyprenyl-3-methyl-6-methoxy-1,4-benzoquinone + S-Adenosyl-L-homocysteine (R08774). Catalysed by demethylmenaquinone methyltransferase / 2-methoxy-6-polyprenyl-1,4-benzoquinol methylase: AA042_11895.
2-Polyprenyl-3-methyl-6-methoxy-1,4-benzoquinone <=> 2-Polyprenyl-3-methyl-5-hydroxy-6-methoxy-1,4-benzoquinone. 2-Polyprenyl-3-methyl-6-methoxy-1,4-benzoquinone + Reduced acceptor + Oxygen <=> 2-Polyprenyl-3-methyl-5-hydroxy-6-methoxy-1,4-benzoquinone + Acceptor + H2O (R08775, EC 1.14.13.-). Catalysed by 3-demethoxyubiquinol 3-hydroxylase: AA042_07635.
Links Ubiquinol and Ubiquinone. 2 Ubiquinol + Oxygen + 4 H+ <=> 2 Ubiquinone + 2 H2O + 4 H+ (R11325, EC 7.1.1.7). Catalysed by cytochrome bd ubiquinol oxidase subunit I: AA042_06495; cytochrome bd ubiquinol oxidase subunit II: AA042_06490.
Links Ubiquinol and Ubiquinone. 2 Ubiquinol + Oxygen + 8 H+ <=> 2 Ubiquinone + 2 H2O + 8 H+ (R11335, EC 7.1.1.3). Catalysed by cytochrome o ubiquinol oxidase subunit II: AA042_05515; cytochrome o ubiquinol oxidase subunit I: AA042_05510.
meso-2,6-Diaminoheptanedioate <=> UDP-N-acetylmuramoyl-L-alanyl-gamma-D-glutamyl-meso-2,6-diaminopimelate. ATP + UDP-N-acetylmuramoyl-L-alanyl-D-glutamate + meso-2,6-Diaminoheptanedioate <=> ADP + Orthophosphate + UDP-N-acetylmuramoyl-L-alanyl-gamma-D-glutamyl-meso-2,6-diaminopimelate (R02788, EC 6.3.2.13). Catalysed by UDP-N-acetylmuramoyl-L-alanyl-D-glutamate--2,6-diaminopimelate ligase: AA042_05650.
UDP-N-acetylmuramoyl-L-alanyl-gamma-D-glutamyl-meso-2,6-diaminopimelate <=> UDP-N-acetylmuramoyl-L-alanyl-D-glutamyl-6-carboxy-L-lysyl-D-alanyl-D-alanine. ATP + UDP-N-acetylmuramoyl-L-alanyl-gamma-D-glutamyl-meso-2,6-diaminopimelate + D-Alanyl-D-alanine <=> ADP + Orthophosphate + UDP-N-acetylmuramoyl-L-alanyl-D-glutamyl-6-carboxy-L-lysyl-D-alanyl-D-alanine (R04617, EC 6.3.2.10). Catalysed by UDP-N-acetylmuramoyl-tripeptide--D-alanyl-D-alanine ligase: AA042_05645.
Undecaprenyl-diphospho-N-acetylmuramoyl-L-alanyl-D-glutamyl-meso-2,6-diaminopimeloyl-D-alanyl-D-alanine <=> Undecaprenyl-diphospho-N-acetylmuramoyl-(N-acetylglucosamine)-L-alanyl-D-glutamyl-meso-2,6-diaminopimeloyl-D-alanyl-D-alanine. Undecaprenyl-diphospho-N-acetylmuramoyl-L-alanyl-D-glutamyl-meso-2,6-diaminopimeloyl-D-alanyl-D-alanine + UDP-N-acetyl-alpha-D-glucosamine <=> Undecaprenyl-diphospho-N-acetylmuramoyl-(N-acetylglucosamine)-L-alanyl-D-glutamyl-meso-2,6-diaminopimeloyl-D-alanyl-D-alanine + UDP (R05032, EC 2.4.1.227). Catalysed by UDP-N-acetylglucosamine--N-acetylmuramyl-(pentapeptide) pyrophosphoryl-undecaprenol N-acetylglucosamine transferase: AA042_05625.
UDP-glucose <=> D-Glucose 1-phosphate. UDP-glucose + H2O <=> UMP + D-Glucose 1-phosphate (R00287, EC 3.6.1.9). Catalysed by nucleoside triphosphate diphosphatase: AA042_04005.
alpha,alpha'-Trehalose 6-phosphate <=> D-Glucose. H2O + alpha,alpha'-Trehalose 6-phosphate <=> D-Glucose + D-Glucose 6-phosphate (R00837, EC 3.2.1.93). Catalysed by trehalose-6-phosphate hydrolase: AA042_05150.
Cellobiose <=> D-Glucose. Cellobiose + H2O <=> 2 D-Glucose (R00306, EC 3.2.1.21). Catalysed by beta-glucosidase: AA042_16805.
Cellodextrin <=> Cellobiose. Cellodextrin + (n-2) H2O <=> (n-2) D-Glucose + Cellobiose (R02887, EC 3.2.1.21). Catalysed by beta-glucosidase: AA042_16805.
beta-D-Glucoside <=> D-Glucose. beta-D-Glucoside + H2O <=> D-Glucose + ROH (R03527, EC 3.2.1.21). Catalysed by beta-glucosidase: AA042_16805.
L-Arabinonate <=> 2-Dehydro-3-deoxy-L-arabinonate. L-Arabinonate <=> 2-Dehydro-3-deoxy-L-arabinonate + H2O (R02522, EC 4.2.1.25). Catalysed by L-arabonate dehydrase: AA042_19590.
Toluate <=> cis-1,2-Dihydroxy-4-methylcyclohexa-3,5-diene-1-carboxylate. Toluate + Oxygen + NADPH + H+ <=> cis-1,2-Dihydroxy-4-methylcyclohexa-3,5-diene-1-carboxylate + NADP+ (R05291, EC 1.14.12.-). Catalysed by benzoate/toluate 1,2-dioxygenase subunit alpha: AA042_19035; benzoate/toluate 1,2-dioxygenase subunit beta: AA042_19040; benzoate/toluate 1,2-dioxygenase reductase component: AA042_19045.
cis-1,2-Dihydroxy-4-methylcyclohexa-3,5-diene-1-carboxylate <=> 4-Methylcatechol. cis-1,2-Dihydroxy-4-methylcyclohexa-3,5-diene-1-carboxylate + NADP+ <=> 4-Methylcatechol + CO2 + NADPH + H+ (R05293, EC 1.3.1.67). Catalysed by dihydroxycyclohexadiene carboxylate dehydrogenase: benD.
(Indol-3-yl)acetamide <=> Indole-3-acetate. (Indol-3-yl)acetamide + H2O <=> Indole-3-acetate + Ammonia (R03096, EC 3.5.1.4). Catalysed by amidase: AA042_18845, AA042_19785, AA042_20490.
4-Hydroxybenzoyl-CoA <=> 4-Hydroxybenzoate. 4-Hydroxybenzoyl-CoA + H2O <=> 4-Hydroxybenzoate + CoA (R01301, EC 3.1.2.23). Catalysed by 4-hydroxybenzoyl-CoA thioesterase: AA042_17045.
3-Hydroxyanthranilate <=> Cinnavalininate. 2 3-Hydroxyanthranilate + 4 Oxygen <=> Cinnavalininate + 2 Superoxide + 2 Hydrogen peroxide + 2 H+ (R02670, EC 1.11.1.6). Catalysed by catalase: AA042_06460, AA042_09595.
Nicotinate D-ribonucleotide <=> Nicotinate. Nicotinate D-ribonucleotide + Diphosphate + ADP + Orthophosphate <=> Nicotinate + 5-Phospho-alpha-D-ribose 1-diphosphate + ATP + H2O + H+ (R01724, EC 6.3.4.21). Catalysed by nicotinate phosphoribosyltransferase: AA042_12810.
Nicotinate D-ribonucleotide <=> Deamino-NAD+. Deamino-NAD+ + H2O <=> AMP + Nicotinate D-ribonucleotide (R03004, EC 3.6.1.22, 3.6.1.9). Catalysed by NAD+ diphosphatase: AA042_17585; nucleoside triphosphate diphosphatase: AA042_04005.
Nicotinate D-ribonucleotide <=> Nicotinate D-ribonucleoside. Nicotinate D-ribonucleotide + H2O <=> Nicotinate D-ribonucleoside + Orthophosphate (R03346, EC 3.1.3.5). Catalysed by 5'-nucleotidase: AA042_02560; 5'/3'-nucleotidase: AA042_15930, AA042_20890.
NAD+ <=> NADP+. ATP + NAD+ <=> ADP + NADP+ (R00104, EC 2.7.1.23). Catalysed by NAD+ kinase: AA042_19555.
NAD+ <=> NADP+. NADPH + NAD+ <=> NADP+ + NADH (R00112, EC 1.6.1.1). Catalysed by NAD(P) transhydrogenase: AA042_02910.
NAD+ <=> NADP+. NADPH + NAD+ + H+ <=> NADP+ + NADH + H+ (R13176, EC 7.1.1.1). Catalysed by proton-translocating NAD(P)+ transhydrogenase subunit alpha: AA042_10845, AA042_10850; proton-translocating NAD(P)+ transhydrogenase subunit beta: AA042_10840.
dGDP <=> dGTP. dGTP + Pyruvate <=> dGDP + Phosphoenolpyruvate (R01858, EC 2.7.1.40). Catalysed by pyruvate kinase: AA042_16905.
dGDP <=> dGMP. ATP + dGMP <=> ADP + dGDP (R02090, EC 2.7.4.8). Catalysed by guanylate kinase: AA042_09785.
dCDP <=> dCMP. ATP + dCMP <=> ADP + dCDP (R01665, EC 2.7.4.25). Catalysed by CMP/dCMP kinase: AA042_01910.
Links Enzyme N6-(lipoyl)lysine + 4-Methyl-2-oxopentanoate and [Dihydrolipoyllysine-residue (2-methylpropanoyl)transferase] S-(3-methylbutanoyl)dihydrolipoyllysine. 4-Methyl-2-oxopentanoate + Enzyme N6-(lipoyl)lysine <=> [Dihydrolipoyllysine-residue (2-methylpropanoyl)transferase] S-(3-methylbutanoyl)dihydrolipoyllysine + CO2 (R01702, EC 1.2.4.4). Catalysed by 2-oxoisovalerate dehydrogenase E1 component subunit alpha: AA042_01240; 2-oxoisovalerate dehydrogenase E1 component subunit beta: AA042_01245.
GDP-mannose <=> GDP-D-mannuronate. GDP-mannose + H2O + 2 NAD+ <=> GDP-D-mannuronate + 2 NADH + 2 H+ (R00880, EC 1.1.1.132). Catalysed by GDP-mannose 6-dehydrogenase: AA042_15150.
GDP-D-mannuronate <=> (beta-D-Mannuronate)n. GDP-D-mannuronate + (beta-D-Mannuronate)n <=> (beta-D-Mannuronate)n + GDP (R08692, EC 2.4.1.33). Catalysed by mannuronan synthase: AA042_15145; mannuronan synthase: AA042_15140.
(beta-D-Mannuronate)n <=> (Alginate)n (R08693, EC 5.1.3.37). Catalysed by mannuronan 5-epimerase: AA042_15125.
(Alginate)n <=> Oligouronide with 4-deoxy-alpha-L-erythro-hex-4-enopyranuronosyl group (R03706, EC 4.2.2.3). Catalysed by poly(beta-D-mannuronate) lyase: algL (AA042_15115).
L-Alanine <=> D-Alanine (R00401, EC 5.1.1.1). Catalysed by alanine racemase: AA042_09935.
(1R,6S)-1,6-Dihydroxycyclohexa-2,4-diene-1-carboxylate <=> Benzoate. Benzoate + NADPH + H+ + Oxygen <=> (1R,6S)-1,6-Dihydroxycyclohexa-2,4-diene-1-carboxylate + NADP+ (R05622, EC 1.14.12.10). Catalysed by benzoate/toluate 1,2-dioxygenase subunit alpha: AA042_19035; benzoate/toluate 1,2-dioxygenase subunit beta: AA042_19040; benzoate/toluate 1,2-dioxygenase reductase component: AA042_19045.
Formate <=> CO2. Formate + NAD+ <=> H+ + CO2 + NADH (R00519, EC 1.17.1.9). Catalysed by formate dehydrogenase iron-sulfur subunit: AA042_20905; formate dehydrogenase subunit gamma: AA042_20900.
L-Citrulline <=> L-Arginine. L-Arginine + H2O <=> L-Citrulline + Ammonia (R00552, EC 3.5.3.6). Catalysed by arginine deiminase: AA042_16190.
4-Guanidinobutanamide <=> 4-Guanidinobutanoate. 4-Guanidinobutanamide + H2O <=> 4-Guanidinobutanoate + Ammonia (R03180, EC 3.5.1.4). Catalysed by amidase: AA042_18845, AA042_19785, AA042_20490.
4-Guanidinobutanal <=> 4-Guanidinobutanoate. 4-Guanidinobutanal + NAD+ + H2O <=> 4-Guanidinobutanoate + NADH + H+ (R03177, EC 1.2.1.54). Catalysed by 4-guanidinobutyraldehyde dehydrogenase / NAD-dependent aldehyde dehydrogenase: AA042_09885.
Indole <=> L-Tryptophan. L-Serine + Indole <=> L-Tryptophan + H2O (R00674, EC 4.2.1.20). Catalysed by tryptophan synthase alpha chain: AA042_09165; tryptophan synthase beta chain: AA042_09160.
3-Dehydroshikimate <=> Shikimate. Shikimate + PQQ <=> 3-Dehydroshikimate + PQQH2 (R02415, EC 1.1.5.8). Catalysed by quinate dehydrogenase (quinone): AA042_19150.
Pyridoxal phosphate <=> Pyridoxamine phosphate. Pyridoxamine phosphate + H2O + Oxygen <=> Pyridoxal phosphate + Ammonia + Hydrogen peroxide (R00277, EC 1.4.3.5). Catalysed by pyridoxamine 5'-phosphate oxidase: AA042_04680.
Pyridoxamine phosphate <=> Pyridoxamine. ATP + Pyridoxamine <=> ADP + Pyridoxamine phosphate (R02493, EC 2.7.1.35). Catalysed by pyridoxine kinase: AA042_10600.
D-Glucono-1,5-lactone <=> beta-D-Glucose. beta-D-Glucose + NAD+ <=> D-Glucono-1,5-lactone + NADH + H+ (R01520, EC 1.1.1.47). Catalysed by glucose 1-dehydrogenase: AA042_19325.
D-Glucono-1,5-lactone <=> beta-D-Glucose. beta-D-Glucose + NADP+ <=> D-Glucono-1,5-lactone + NADPH + H+ (R01521, EC 1.1.1.47). Catalysed by glucose 1-dehydrogenase: AA042_19325.
D-Glucono-1,5-lactone <=> D-Glucose. D-Glucose + Ubiquinone <=> D-Glucono-1,5-lactone + Ubiquinol (R06620, EC 1.1.5.2). Catalysed by quinoprotein glucose dehydrogenase: AA042_05075, AA042_08420.
D-Gluconic acid <=> 6-Phospho-D-gluconate. ATP + D-Gluconic acid <=> ADP + 6-Phospho-D-gluconate (R01737, EC 2.7.1.12). Catalysed by gluconokinase: AA042_16390.
O-Phospho-L-serine <=> L-Cysteine. O-Phospho-L-serine + Hydrogen sulfide <=> L-Cysteine + Orthophosphate (R07274, EC 2.5.1.47). Catalysed by cysteine synthase: AA042_17820.
Androstenedione <=> Androsta-1,4-diene-3,17-dione. Androstenedione + Acceptor <=> Androsta-1,4-diene-3,17-dione + Reduced acceptor (R09884, EC 1.3.99.4). Catalysed by 3-oxosteroid 1-dehydrogenase: AA042_20370.
Androsta-1,4-diene-3,17-dione <=> 9alpha-Hydroxyandrosta-1,4-diene-3,17-dione. Androsta-1,4-diene-3,17-dione + 2 Reduced ferredoxin + 2 H+ + Oxygen <=> 9alpha-Hydroxyandrosta-1,4-diene-3,17-dione + 2 Oxidized ferredoxin + H2O (R09860, EC 1.14.15.30). Catalysed by 3-ketosteroid 9alpha-monooxygenase subunit A: AA042_00420; 3-ketosteroid 9alpha-monooxygenase subunit B: AA042_20380.
3-Hydroxy-9,10-secoandrosta-1,3,5(10)-triene-9,17-dione <=> 3,4-Dihydroxy-9,10-secoandrosta-1,3,5(10)-triene-9,17-dione. 3-Hydroxy-9,10-secoandrosta-1,3,5(10)-triene-9,17-dione + Reduced FMN + Oxygen <=> 3,4-Dihydroxy-9,10-secoandrosta-1,3,5(10)-triene-9,17-dione + FMN + H2O (R09819, EC 1.14.14.12). Catalysed by 3-hydroxy-9,10-secoandrosta-1,3,5(10)-triene-9,17-dione monooxygenase: AA042_20365.
3,4-Dihydroxy-9,10-secoandrosta-1,3,5(10)-triene-9,17-dione <=> 3-Hydroxy-5,9,17-trioxo-4,5:9,10-disecoandrosta-1(10),2-dien-4-oate. 3,4-Dihydroxy-9,10-secoandrosta-1,3,5(10)-triene-9,17-dione + Oxygen <=> 3-Hydroxy-5,9,17-trioxo-4,5:9,10-disecoandrosta-1(10),2-dien-4-oate (R04597, EC 1.13.11.25). Catalysed by 3,4-dihydroxy-9,10-secoandrosta-1,3,5(10)-triene-9,17-dione 4,5-dioxygenase: AA042_19960.
3-Hydroxy-5,9,17-trioxo-4,5:9,10-disecoandrosta-1(10),2-dien-4-oate <=> 3-[(3aS,4S,7aS)-7a-Methyl-1,5-dioxo-octahydro-1H-inden-4-yl]propanoate. 3-Hydroxy-5,9,17-trioxo-4,5:9,10-disecoandrosta-1(10),2-dien-4-oate + H2O <=> 3-[(3aS,4S,7aS)-7a-Methyl-1,5-dioxo-octahydro-1H-inden-4-yl]propanoate + (2Z,4Z)-2-Hydroxyhexa-2,4-dienoate (R09883, EC 3.7.1.17). Catalysed by 4,5:9,10-diseco-3-hydroxy-5,9,17-trioxoandrosta-1(10),2-diene-4-oate hydrolase: AA042_19905.
3-[(3aS,4S,7aS)-7a-Methyl-1,5-dioxo-octahydro-1H-inden-4-yl]propanoate <=> 3-[(3aS,4S,7aS)-7a-Methyl-1,5-dioxo-octahydro-1H-inden-4-yl]propanoyl-CoA. ATP + 3-[(3aS,4S,7aS)-7a-Methyl-1,5-dioxo-octahydro-1H-inden-4-yl]propanoate + CoA <=> AMP + Diphosphate + 3-[(3aS,4S,7aS)-7a-Methyl-1,5-dioxo-octahydro-1H-inden-4-yl]propanoyl-CoA (R10769, EC 6.2.1.41). Catalysed by HIP---CoA ligase: AA042_20385.
Thymine <=> Thymidine. Thymidine + Orthophosphate <=> Thymine + 2-Deoxy-D-ribose 1-phosphate (R01570, EC 2.4.2.2). Catalysed by purine/pyrimidine-nucleoside phosphorylase: AA042_01545.
dTTP <=> dTMP. dTTP + H2O <=> dTMP + Diphosphate (R11323, EC 3.6.1.9, 3.6.1.-). Catalysed by nucleoside triphosphate diphosphatase: AA042_04005; nucleoside triphosphate pyrophosphatase: AA042_14640.
dTMP <=> Thymine. dTMP + H2O <=> Thymine + 2-Deoxy-D-ribose 1-phosphate (R12956, EC 3.2.2.10). Catalysed by pyrimidine/purine-5'-nucleotide nucleosidase: AA042_00860.
Thymidine <=> dTMP. dTMP + H2O <=> Thymidine + Orthophosphate (R01569, EC 3.1.3.5). Catalysed by 5'-nucleotidase: AA042_02560; 5'/3'-nucleotidase: AA042_15930, AA042_20890.
7,8-Diaminononanoate <=> 8-Amino-7-(carboxyamino)nonanoate. 7,8-Diaminononanoate + CO2 <=> 8-Amino-7-(carboxyamino)nonanoate (R12933, EC 6.3.3.3). Catalysed by dethiobiotin synthetase: AA042_07925.
3-Hydroxypimeloyl-CoA <=> 3-Oxopimeloyl-CoA. 3-Hydroxypimeloyl-CoA + NAD+ <=> 3-Oxopimeloyl-CoA + NADH + H+ (R05305, EC 1.1.1.35). Catalysed by 3-hydroxyacyl-CoA dehydrogenase / enoyl-CoA hydratase / 3-hydroxybutyryl-CoA epimerase / enoyl-CoA isomerase: AA042_02990.
3-Oxopimeloyl-CoA <=> Glutaryl-CoA. 3-Oxopimeloyl-CoA + CoA <=> Glutaryl-CoA + Acetyl-CoA (R05586, EC 2.3.1.16). Catalysed by acetyl-CoA acyltransferase: fadA.
Biotin <=> Biotinyl-5'-AMP. ATP + Biotin <=> Diphosphate + Biotinyl-5'-AMP (R01074, EC 6.3.4.15). Catalysed by BirA family transcriptional regulator, biotin operon repressor / biotin---[acetyl-CoA-carboxylase] ligase: AA042_07555.
Biotinyl-5'-AMP <=> Holo-[carboxylase]. Biotinyl-5'-AMP + Apo-[carboxylase] <=> AMP + Holo-[carboxylase] (R05145, EC 6.3.4.15). Catalysed by BirA family transcriptional regulator, biotin operon repressor / biotin---[acetyl-CoA-carboxylase] ligase: AA042_07555.
(S)-Ureidoglycolate <=> Urea. (S)-Ureidoglycolate <=> Glyoxylate + Urea (R00776, EC 4.3.2.3). Catalysed by ureidoglycolate lyase: AA042_18515.
Urea <=> HCO3-. Urea + 2 H2O <=> HCO3- + 2 Ammonia (R13420, EC 3.5.1.5). Catalysed by urease subunit alpha: AA042_12950, AA042_18920; urease subunit beta: AA042_12955, AA042_18925; urease subunit gamma: AA042_12970, AA042_18930.
HCO3- <=> CO2. HCO3- + H+ <=> CO2 + H2O (R10092, EC 4.2.1.1). Catalysed by carbonic anhydrase: AA042_00175, AA042_09665, AA042_14340; carbonic anhydrase: AA042_09220.
Starch <=> Dextrin. Starch <=> Dextrin + Maltose (R02112, EC 3.2.1.1). Catalysed by maltose alpha-D-glucosyltransferase / alpha-amylase: AA042_00780.
Maltodextrin <=> Maltose. Maltodextrin + H2O <=> Maltose (R11262, EC 3.2.1.1). Catalysed by maltose alpha-D-glucosyltransferase / alpha-amylase: AA042_00780.
Maltose <=> alpha,alpha-Trehalose (R01557, EC 5.4.99.16). Catalysed by maltose alpha-D-glucosyltransferase / alpha-amylase: AA042_00780.
S-Adenosyl-L-homocysteine <=> S-Inosyl-L-homocysteine. S-Adenosyl-L-homocysteine + H2O <=> S-Inosyl-L-homocysteine + Ammonia (R00193, EC 3.5.4.28). Catalysed by 5-methylthioadenosine/S-adenosylhomocysteine deaminase: AA042_01945.
Tetrahydrobiopterin <=> 4a-Hydroxytetrahydrobiopterin. L-Phenylalanine + Tetrahydrobiopterin + Oxygen <=> L-Tyrosine + 4a-Hydroxytetrahydrobiopterin (R07211, EC 1.14.16.1). Catalysed by phenylalanine-4-hydroxylase: AA042_18090.
4a-Hydroxytetrahydrobiopterin <=> Dihydrobiopterin. 4a-Hydroxytetrahydrobiopterin <=> Dihydrobiopterin + H2O (R04734, EC 4.2.1.96). Catalysed by 4a-hydroxytetrahydrobiopterin dehydratase: AA042_18085.
O-Acetyl-L-serine <=> S-Sulfo-L-cysteine. O-Acetyl-L-serine + Thiosulfate <=> S-Sulfo-L-cysteine + Acetate (R03132, EC 2.5.1.144). Catalysed by S-sulfo-L-cysteine synthase (O-acetyl-L-serine-dependent): AA042_04020.
Naringenin <=> Naringenin 7-O-beta-D-glucoside. Naringenin 7-O-beta-D-glucoside + H2O <=> Naringenin + beta-D-Glucose (R13081, EC 3.2.1.21). Catalysed by beta-glucosidase: AA042_16805.
(S)-4-Hydroxymandelonitrile <=> Dhurrin. Dhurrin + H2O <=> (S)-4-Hydroxymandelonitrile + beta-D-Glucose (R10035, EC 3.2.1.21). Catalysed by beta-glucosidase: AA042_16805.
Reduced FMN <=> FMN. Reduced FMN + NADP+ <=> FMN + NADPH + H+ (R05706, EC 1.5.1.38). Catalysed by FMN reductase: AA042_09335.
Reduced FMN <=> Dimethylbenzimidazole. Reduced FMN + Oxygen <=> Dimethylbenzimidazole + D-Erythrose 4-phosphate + H2O (R09083, EC 1.13.11.79). Catalysed by 5,6-dimethylbenzimidazole synthase: AA042_03935.
Reduced FMN <=> Prenylated FMNH2. Dimethylallyl phosphate + Reduced FMN <=> Prenylated FMNH2 + Orthophosphate (R11225, EC 2.5.1.129). Catalysed by flavin prenyltransferase: AA042_06875.
Formaldehyde <=> Formate. Formaldehyde + NAD+ + H2O <=> Formate + NADH + H+ (R00604, EC 1.2.1.46). Catalysed by glutathione-independent formaldehyde dehydrogenase: AA042_08065.
S-(Hydroxymethyl)glutathione <=> S-Formylglutathione. S-(Hydroxymethyl)glutathione + NAD+ <=> S-Formylglutathione + NADH + H+ (R06983, EC 1.1.1.284). Catalysed by S-(hydroxymethyl)glutathione dehydrogenase / alcohol dehydrogenase: AA042_15910.
S-Formylglutathione <=> Formate. S-Formylglutathione + H2O <=> Formate + Glutathione (R00527, EC 3.1.2.12). Catalysed by S-formylglutathione hydrolase: AA042_15915.
Trimethylamine <=> Trimethylamine N-oxide. Trimethylamine + NADPH + H+ + Oxygen <=> Trimethylamine N-oxide + NADP+ + H2O (R05623, EC 1.14.13.148). Catalysed by trimethylamine monooxygenase: AA042_19100.
Molybdoenzyme molybdenum cofactor <=> Guanylyl molybdenum cofactor. Molybdoenzyme molybdenum cofactor + GTP <=> Guanylyl molybdenum cofactor + Diphosphate (R11581, EC 2.7.7.77). Catalysed by molybdenum cofactor guanylyltransferase: AA042_03115.
5-Oxoproline <=> L-Glutamate. ATP + 5-Oxoproline + 2 H2O <=> ADP + Orthophosphate + L-Glutamate (R00251, EC 3.5.2.9). Catalysed by 5-oxoprolinase (ATP-hydrolysing) subunit A: AA042_17795; 5-oxoprolinase (ATP-hydrolysing) subunit B: AA042_17800; 5-oxoprolinase (ATP-hydrolysing) subunit C: AA042_17805.
Propanoate <=> Propanoyl-CoA. ATP + Propanoate + CoA <=> AMP + Diphosphate + Propanoyl-CoA (R00925, EC 6.2.1.1). Catalysed by acetyl-CoA synthetase: AA042_00290, AA042_16460.
myo-Inositol 4-phosphate <=> myo-Inositol. myo-Inositol 4-phosphate + H2O <=> myo-Inositol + Orthophosphate (R01186, EC 3.1.3.25). Catalysed by myo-inositol-1(or 4)-monophosphatase: AA042_05370.
Agmatine <=> N-Carbamoylputrescine. Agmatine + H2O <=> N-Carbamoylputrescine + Ammonia (R01416, EC 3.5.3.12). Catalysed by agmatine deiminase: AA042_11370.
4-Aminobutyraldehyde <=> 4-Aminobutanoate. 4-Aminobutyraldehyde + NAD+ + H2O <=> 4-Aminobutanoate + NADH + H+ (R02549, EC 1.2.1.-). Catalysed by 4-guanidinobutyraldehyde dehydrogenase / NAD-dependent aldehyde dehydrogenase: AA042_09885.
Putrescine <=> 4-Aminobutyraldehyde. Putrescine + Pyruvate <=> 4-Aminobutyraldehyde + L-Alanine (R08714, EC 2.6.1.113). Catalysed by putrescine---pyruvate transaminase: AA042_09240.
3,4-Dihydroxymandelaldehyde <=> 3,4-Dihydroxyphenylethyleneglycol. 3,4-Dihydroxyphenylethyleneglycol + NAD+ <=> 3,4-Dihydroxymandelaldehyde + NADH + H+ (R04880, EC 1.1.1.1). Catalysed by S-(hydroxymethyl)glutathione dehydrogenase / alcohol dehydrogenase: AA042_15910; alcohol dehydrogenase: AA042_16880.
Creatine <=> Sarcosine. Creatine + H2O <=> Sarcosine + Urea (R01566, EC 3.5.3.3). Catalysed by creatinase: AA042_21005.
Creatinine <=> N-Methylhydantoin. Creatinine + H2O <=> N-Methylhydantoin + Ammonia (R02922, EC 3.5.4.21). Catalysed by cytosine/creatinine deaminase: AA042_00160.
L-Glutamate 5-semialdehyde <=> L-Glutamate. L-Glutamate 5-semialdehyde + NAD+ + H2O <=> L-Glutamate + NADH + H+ (R00245, EC 1.2.1.88). Catalysed by RHH-type transcriptional regulator, proline utilization regulon repressor / proline dehydrogenase / delta 1-pyrroline-5-carboxylate dehydrogenase: putA.
3'-Phosphoadenylyl sulfate <=> Adenylyl sulfate. 3'-Phosphoadenylyl sulfate + H2O <=> Adenylyl sulfate + Orthophosphate (R00508, EC 3.1.3.7). Catalysed by 3'(2'), 5'-bisphosphate nucleotidase: AA042_11340.
sn-Glycerol 3-phosphate <=> Glycerone phosphate. sn-Glycerol 3-phosphate + NAD+ <=> Glycerone phosphate + NADH + H+ (R00842, EC 1.1.1.94). Catalysed by glycerol-3-phosphate dehydrogenase (NAD(P)+): AA042_17710.
sn-Glycerol 3-phosphate <=> Glycerone phosphate. sn-Glycerol 3-phosphate + NADP+ <=> Glycerone phosphate + NADPH + H+ (R00844, EC 1.1.1.94). Catalysed by glycerol-3-phosphate dehydrogenase (NAD(P)+): AA042_17710.
sn-Glycerol 3-phosphate <=> Glycerol. ATP + Glycerol <=> ADP + sn-Glycerol 3-phosphate (R00847, EC 2.7.1.30). Catalysed by glycerol kinase: AA042_04885.
sn-Glycerol 3-phosphate <=> Glycerone phosphate. sn-Glycerol 3-phosphate + FAD <=> Glycerone phosphate + FADH2 (R00848, EC 1.1.5.3). Catalysed by glycerol-3-phosphate dehydrogenase: AA042_04895.
sn-Glycerol 3-phosphate <=> 1-Acyl-sn-glycerol 3-phosphate. Acyl phosphate + sn-Glycerol 3-phosphate <=> 1-Acyl-sn-glycerol 3-phosphate + Orthophosphate (R12241, EC 2.3.1.275). Catalysed by acyl phosphate:glycerol-3-phosphate acyltransferase: AA042_07810.
1,2-Diacyl-sn-glycerol <=> Phosphatidate. ATP + 1,2-Diacyl-sn-glycerol <=> ADP + Phosphatidate (R02240, EC 2.7.1.107). Catalysed by diacylglycerol kinase (ATP): AA042_04450.
3-(Methylthio)propanoate <=> 1,2-Dihydroxy-5-(methylthio)pent-1-en-3-one. 1,2-Dihydroxy-5-(methylthio)pent-1-en-3-one + Oxygen <=> 3-(Methylthio)propanoate + Formate + CO (R07363, EC 1.13.11.53). Catalysed by 1,2-dihydroxy-3-keto-5-methylthiopentene dioxygenase: AA042_18670.
1-Aminocyclopropane-1-carboxylate <=> 2-Oxobutanoate. 1-Aminocyclopropane-1-carboxylate + H2O <=> 2-Oxobutanoate + Ammonia (R00997, EC 3.5.99.7). Catalysed by 1-aminocyclopropane-1-carboxylate deaminase: AA042_19540.
Phytic acid <=> D-myo-Inositol 1,2,4,5,6-pentakisphosphate. Phytic acid + H2O <=> D-myo-Inositol 1,2,4,5,6-pentakisphosphate + Orthophosphate (R03371, EC 3.1.3.8). Catalysed by 3-phytase: AA042_00100.
Phytic acid <=> Inositol 1,2,3,5,6-pentakisphosphate. Phytic acid + H2O <=> Inositol 1,2,3,5,6-pentakisphosphate + Orthophosphate (R03372, EC 3.1.3.26). Catalysed by 4-phytase / acid phosphatase: AA042_16710, AA042_16715.
Ethanolamine <=> Acetaldehyde. Ethanolamine <=> Acetaldehyde + Ammonia (R00749, EC 4.3.1.7). Catalysed by ethanolamine ammonia-lyase large subunit: AA042_06905; ethanolamine ammonia-lyase small subunit: AA042_06910.
